KBase model GCF_000013205.1: genome-scale metabolic model of Synechococcus sp. JA-3-3Ab

The model has 966 reactions, 940 metabolites and 580 genes. Metabolites by compartment: cytosol 878, extracellular space 62.
The model file names no subsystems; reactions are grouped by the subsystem or pathway that their identifiers have in BiGG, VMH, KEGG or MetaCyc, so a group may be only a fragment of its pathway.

Subsystems (reactions, genes):
- Reactions with no subsystem: 196, 157
- Glycerophospholipid metabolism: 84, 9
- Exchange and demand reactions: 64, 0
- Porphyrin and chlorophyll metabolism: 44, 40
- Purine metabolism: 43, 33
- Transport: 38, 26
- Fatty acid biosynthesis: 29, 8
- Pyrimidine metabolism: 28, 25
- Phenylalanine, tyrosine and tryptophan biosynthesis: 19, 19
- Lipopolysaccharide biosynthesis: 18, 5
- Folate biosynthesis: 17, 11
- Ubiquinone and other terpenoid-quinone biosynthesis: 17, 12
- Glycine, serine and threonine metabolism: 17, 20
- Transport, Inner Membrane: 17, 21
- Glycolysis / Gluconeogenesis: 16, 21
- Oxidative Phosphorylation: 14, 13
- Arginine and proline metabolism: 14, 14
- Terpenoid backbone biosynthesis: 13, 9
- Pentose phosphate pathway: 13, 12
- Pantothenate and CoA biosynthesis: 11, 9
- Histidine metabolism: 10, 10
- Alanine, aspartate and glutamate metabolism: 10, 11
- Lipopolysaccharide Biosynthesis / Recycling: 10, 0
- Cysteine and methionine metabolism: 9, 11
- Riboflavin metabolism: 9, 6
- Nicotinate and nicotinamide metabolism: 9, 9
- Amino sugar and nucleotide sugar metabolism: 9, 7
- Valine, leucine and isoleucine biosynthesis: 8, 6
- Lysine biosynthesis: 8, 5
- Peptidoglycan biosynthesis: 7, 4
- Starch and sucrose metabolism: 7, 6
- Inorganic Ion Transport and Metabolism: 7, 18
- Pyruvate metabolism: 7, 8
- Thiamine metabolism: 6, 5
- One carbon pool by folate: 6, 3
- Carbon fixation in photosynthetic organisms: 6, 7
- Streptomycin biosynthesis: 6, 3
- Cofactor and Prosthetic Group Biosynthesis: 5, 7
- Vitamin B6 metabolism: 5, 7
- Citrate cycle (TCA cycle): 5, 4
- Nitrogen metabolism: 4, 6
- Valine, leucine and isoleucine degradation: 4, 2
- Glyoxylate and dicarboxylate metabolism: 4, 3
- Alternate Carbon Metabolism: 4, 4
- Glutathione metabolism: 3, 5
- Fructose and mannose metabolism: 3, 3
- Carotenoid biosynthesis: 3, 1
- Phenylalanine metabolism: 3, 3
- Sulfur metabolism: 3, 1
- beta-Alanine metabolism: 3, 2
- D-Glutamine and D-glutamate metabolism: 3, 3
- Lysine degradation: 2, 1
- Glycerolipid metabolism: 2, 2
- Inositol phosphate metabolism: 2, 2
- Methane metabolism: 2, 3
- Propanoate metabolism: 2, 2
- superpathway of chorismate metabolism: 2, 1
- Citric Acid Cycle: 2, 1
- Lipid A-core biosynthesis (E. coli K-12): 2, 2
- adenosylcobalamin biosynthesis II (aerobic): 2, 2
- D-Alanine metabolism: 2, 1
- aerobic respiration I (cytochrome c): 2, 2
- long-chain fatty acid activation: 2, 1
- Biosynthesis of siderophore group nonribosomal peptides: 1, 1
- (aminomethyl)phosphonate degradation: 1, 1
- Cysteine Metabolism: 1, 2
- Taurine and hypotaurine metabolism: 1, 1
- Transport, Vacuolar: 1, 0
- Purine and Pyrimidine Biosynthesis: 1, 1
- poly(ribitol phosphate) wall teichoic acid biosynthesis I (B. subtilis): 1, 1
- Cyanoamino acid metabolism: 1, 1
- Butirosin and neomycin biosynthesis: 1, 2
- catechol degradation to beta-ketoadipate: 1, 1
- Teichoic acid biosynthesis: 1, 1
- superpathway of phospholipid biosynthesis I (bacteria): 1, 2
- Peptidoglycan Metabolism: 1, 1
- Lipoic acid metabolism: 1, 1
- superoxide radicals degradation: 1, 1
- choline-O-sulfate degradation: 1, 1
- Galactose metabolism: 1, 1
- Tyrosine metabolism: 1, 1
- Oxidoreduction of electron transfer metabolites: 1, 9
- rubber biosynthesis: 1, 1
- heterolactic fermentation: 1, 1
- ATP biosynthesis: 1, 5
- Butanoate metabolism: 1, 1
- ophiobolin F biosynthesis: 1, 1
- enterobacterial common antigen biosynthesis: 1, 1
- Quinone Biosynthesis: 1, 1
- Selenocompound metabolism: 1, 1
- Carbon fixation pathways in prokaryotes: 1, 1
- Channel-type facilitator: 1, 1
- Nucleotide Metabolism: 1, 1
- arsenic detoxification (mammals): 1, 1
- Aminobenzoate degradation: 1, 2
- superpathway of histidine, purine, and pyrimidine biosynthesis: 1, 1
- Transport, Outer Membrane Porin: 1, 2
- pentose phosphate pathway (oxidative branch) I: 1, 1
- Fatty acid activation: 1, 1
- superpathway of (Kdo)2-lipid A biosynthesis: 1, 0
- L-isoleucine degradation I: 1, 0
- L-leucine degradation I: 1, 0
- Valine, leucine, and isoleucine metabolism: 1, 0
- L-lysine biosynthesis I: 1, 0
- Fatty acid synthesis: 1, 0
- Lipids: 1, 0
- Transport, extracellular: 1, 0

Biomass reaction GramNegativeBiomass auto biomass: 35.5403 H2O + 40.1102 ATP + 0.00309647 NAD + 0.00309647 NADP + 0.00309647 CoA + 0.00309647 FAD + 0.00309647 Pyridoxal phosphate + 0.00309647 S-Adenosyl-L-methionine + 0.219088 L-Glutamate + 0.00309647 Heme + 0.00309647 Mn2+ + 0.50987 Glycine + 0.00309647 Zn2+ + 0.427934 L-Alanine + 0.135407 GTP + 0.285438 L-Lysine + 0.200831 L-Aspartate + 0.00309647 GSH + 0.00309647 Sulfate + 0.246697 L-Arginine + 0.0841036 CTP + 0.219088 L-Glutamine + 0.179456 L-Serine + 0.00309647 TPP + 0.00309647 Cu2+ + 0.127801 L-Methionine + 0.0908319 UTP + 0.00309647 Ca2+ + 0.0472019 L-Tryptophan + 0.154519 L-Phenylalanine + 0.120677 L-Tyrosine + 0.0761465 L-Cysteine + 0.00309647 Tetrahydrofolate + 0.00309647 Cl- + 0.375389 L-Leucine + 0.0127511 dATP + 0.00309647 Putrescine + 0.0792636 L-Histidine + 0.184355 L-Proline + 0.200831 L-Asparagine + 0.00309647 Co2+ + 0.352233 L-Valine + 0.211073 L-Threonine + 0.00309647 Calomide + 0.00309647 10-Formyltetrahydrofolate + 0.00309647 K+ + 0.00309647 Riboflavin + 0.0192869 dGTP + 0.00309647 Mg + 0.00309647 Spermidine + 0.241799 L-Isoleucine + 0.00309647 5-Methyltetrahydrofolate + 0.0192869 dCTP + 0.0127511 TTP + 0.00309647 Siroheme + 0.0250106 Bactoprenyl diphosphate + 0.00309647 Fe2+ + 0.00309647 fe3 + 0.00309647 ACP + 0.00309647 2-Demethylmenaquinone 8 + 0.0250106 core oligosaccharide lipid A + 0.00309647 Menaquinone 8 + 0.010648 phosphatidylethanolamine dioctadecanoyl + 0.010648 Phosphatidylglycerol dioctadecanoyl + 0.00309647 Ubiquinone-8 + 0.0250106 Peptidoglycan polymer (n subunits) + 0.010648 Diisoheptadecanoylphosphatidylethanolamine + 0.010648 Dianteisoheptadecanoylphosphatidylethanolamine + 0.010648 Diisoheptadecanoylphosphatidylglycerol + 0.010648 Dianteisoheptadecanoylphosphatidylglycerol + 0.010648 Stearoylcardiolipin (B. subtilis) + 0.010648 Isoheptadecanoylcardiolipin (B. subtilis) + 0.010648 Anteisoheptadecanoylcardiolipin (B. subtilis) + Protein biosynthesis + DNA replication + RNA transcription => 40 ADP + 39.9969 Phosphate + 0.484594 PPi + 40 H+ + 0.00309647 Dimethylbenzimidazole + 0.00309647 Cobinamide + Biomass + 0.00309647 apo-ACP + 0.0250106 Peptidoglycan polymer (n-1 subunits)